AGORA2 Salmonella enterica subsp enterica serovar Agona str 45 E 09: Glyoxylate and dicarboxylate metabolism
Organism: Salmonella enterica subsp enterica serovar Agona str 45 E 09
13 reactions and 37 genes.

1. 2-Hydroxy-3-oxoadipate glyoxylate-lyase (carboxylating)
   2-Hydroxy-3-oxoadipate + Carbon dioxide <-> 2-Oxoglutarate + glyoxylate + proton  (cytosol)
   Genes: SA45_RS12825

2. glyoxalate carboligase, EC 4.1.1.47
   2 glyoxylate + proton -> 2-Hydroxy-3-oxopropanoate + Carbon dioxide  (cytosol)
   Genes: SA45_RS13290 or WP_001096868.1
   MetaNetX MNXR2736

3. hydroxypyruvate isomerase, EC 5.3.1.22
   3-hydroxypyruvate <-> 2-Hydroxy-3-oxopropanoate  (cytosol)
   Genes: WP_006493798.1 or SA45_RS07595 or SA45_RS13285
   MetaNetX MNXR3014

4. tartronate semialdehyde reductase irreversible
   2-Hydroxy-3-oxopropanoate + proton + Nicotinamide adenine dinucleotide - reduced -> D-glycerate + Nicotinamide adenine dinucleotide  (cytosol)
   Genes: (SA45_RS13280 or WP_000178106.1 or WP_000765815.1 or SA45_RS10050) or (SA45_RS10050 or SA45_RS13280 or WP_000178106.1 or WP_000765815.1)

5. Glycerate Kinase, EC 2.7.1.165, 2.7.1.31
   ATP + D-glycerate -> D-Glycerate 2-phosphate + ADP + proton  (cytosol)
   Genes: SA45_RS27060 or SA45_RS24900
   KEGG R08572; MetaNetX MNXR100329

6. tartronate semialdehyde reductase, NADP, EC 1.1.1.60
   2-Hydroxy-3-oxopropanoate + proton + Nicotinamide adenine dinucleotide phosphate - reduced <-> D-glycerate + Nicotinamide adenine dinucleotide phosphate  (cytosol)
   Genes: (WP_000765815.1 or WP_000178106.1 or SA45_RS13280 or SA45_RS10050) or (SA45_RS10050 or SA45_RS13280 or WP_000178106.1 or WP_000765815.1)
   MetaNetX MNXR6034

7. Glyoxylate Oxidase
   glyoxylate + Water + Nicotinamide adenine dinucleotide -> 2 proton + Nicotinamide adenine dinucleotide - reduced + oxalate(2-)  (cytosol)
   Genes: WP_001075642.1 or WP_000985847.1 or WP_000153505.1 or WP_001097674.1 or WP_000183988.1 or SA45_RS08650
   MetaNetX MNXR100304

8. Glyoxylate synthase, reversible, EC 2.3.3.9
   Coenzyme A + proton + L-malate <-> Acetyl-CoA + glyoxylate + Water  (cytosol)
   Genes: 1265653.3.2269_44.peg
   MetaNetX MNXR3388

9. formamidase, EC 3.5.1.49
   Formamide + Water -> Formate + Ammonium  (cytosol)

10. Formate Dehydrogenase, EC 1.2.1.2
   Formate + Nicotinamide adenine dinucleotide -> Carbon dioxide + Nicotinamide adenine dinucleotide - reduced  (cytosol)
   Genes: SA45_RS18855 or (SA45_RS18865 or SA45_RS18870) or SA45_RS18860 or (SA45_RS06020 or SA45_RS19055) or SA45_RS19045 or SA45_RS19050 or SA45_RS19060
   Rhea 15988; KEGG R00519; MetaNetX MNXR99475

11. lacaldehyde reductase (S-propane-1,2-diol forming), EC 1.1.1.77
   proton + (S)-lactaldehyde + Nicotinamide adenine dinucleotide - reduced <-> (S)-propane-1,2-diol + Nicotinamide adenine dinucleotide  (cytosol)
   Genes: (WP_000013562.1 or SA45_RS07910 or WP_000009261.1) or (WP_000013562.1 or SA45_RS07910 or WP_000009261.1)
   Rhea 15936; KEGG R02258; MetaNetX MNXR95714

12. Phosphoglycolate Phosphatase, EC 3.1.3.18
   2-phosphonatoglycolate(3-) + Water -> glycolate + hydrogenphosphate  (cytosol)
   Genes: WP_000359652.1 or SA45_RS26920
   MetaNetX MNXR4193

13. L(+)-tartrate dehydratase, EC 4.2.1.32
   L-tartrate -> Water + Oxaloacetate  (cytosol)
   Genes: SA45_RS12425 or (SA45_RS12420 or SA45_RS29715 or SA45_RS24330)
   MetaNetX MNXR8544